# Cardiolipin Biosynthesis CL(10:0/14:0/18:2(9Z,11Z)/i-19:0) (SMP0177545, PW179237)

Organism: Homo sapiens
Category: Metabolite Pathway / Metabolic

## Reactions among these elements
1. Dihydroxyacetone phosphate + NADH => Glycerol 3-phosphate + NAD; catalysed by Glycerol-3-phosphate dehydrogenase [NAD(+)], cytoplasmic (GPD1)
2. Decanoyl-CoA + Glycerol 3-phosphate => Coenzyme A + LysoPA(10:0/0:0); catalysed by Glycerol-3-phosphate acyltransferase (GPAM), glycerol-3-phosphate acyltransferase
3. LysoPA(10:0/0:0) + Tetradecanoyl-CoA  => Coenzyme A + PA(10:0/14:0); catalysed by 1-Acyl-sn-glycerol-3-phosphate acyltransferase epsilon

## Proteins
Glycerol-3-phosphate dehydrogenase [NAD(+)], cytoplasmic (GPD1, P21695); 1-Acyl-sn-glycerol-3-phosphate acyltransferase epsilon (AGPAT5, Q9NUQ2); Phosphatidate cytidylyltransferase 2 (CDS2, O95674); CDP-diacylglycerol--glycerol-3-phosphate 3-phosphatidyltransferase, mitochondrial (PGS1, Q32NB8); Phosphatidylglycerophosphatase and protein-tyrosine phosphatase 1 (PTPMT1, Q8WUK0); Cardiolipin synthase (CRLS1, Q9UJA2); Glycerol-3-phosphate acyltransferase

## Genes in the diagram
GPAM

## Metabolites
CDP-DG(10:0/14:0); CDP-DG(18:2(9Z,11Z)/i-19:0); Coenzyme A; Cytidine monophosphate; Cytidine triphosphate; Decanoyl-CoA; Dihydroxyacetone phosphate; Glycerol 3-phosphate; Hydrogen Ion; LysoPA(10:0/0:0); NAD; NADH; PA(10:0/14:0); PG(16:0/16:0); PGP(10:0/14:0); Phosphate; Pyrophosphate; Tetradecanoyl-CoA ; Water

## Summary
Cardiolipin (CL) is an important component of the inner mitochondrial membrane where it constitutes about 20% of the total lipid composition. It is essential for the optimal function of numerous enzymes that are involved in mitochondrial energy metabolism (Wikipedia). Cardiolipin biosynthesis occurs mainly in the mitochondria, but there also exists an alternative synthesis route for CDP-diacylglycerol that takes place in the endoplasmic reticulum. This second route may supplement this pathway. All membrane-localized enzymes are coloured dark green in the image. First, dihydroxyacetone phosphate (or glycerone phosphate) from glycolysis is used by the cytosolic enzyme glycerol-3-phosphate dehydrogenase [NAD(+)] to synthesize sn-glycerol 3-phosphate. Second, the mitochondrial outer membrane enzyme glycerol-3-phosphate acyltransferase esterifies an acyl-group to the sn-1 position of sn-glycerol 3-phosphate to form 1-acyl-sn-glycerol 3-phosphate (lysophosphatidic acid or LPA). Third, the enzyme 1-acyl-sn-glycerol-3-phosphate acyltransferase converts LPA into phosphatidic acid (PA or 1,2-diacyl-sn-glycerol 3-phosphate) by esterifying an acyl-group to the sn-2 position of the glycerol backbone. PA is then transferred to the inner mitochondrial membrane to continue cardiolipin synthesis. Fourth, magnesium-dependent phosphatidate cytidylyltransferase catalyzes the conversion of PA into CDP-diacylglycerol. Fifth, CDP-diacylglycerol--glycerol-3-phosphate 3-phosphatidyltransferase synthesizes phosphatidylglycerophosphate (PGP). Sixth, phosphatidylglycerophosphatase and protein-tyrosine phosphatase dephosphorylates PGP to form phosphatidylglycerol (PG). Last, cardiolipin synthase catalyzes the synthesis of cardiolipin by transferring a phosphatidyl group from a second CDP-diacylglycerol to PG. It requires a divalent metal cation cofactor.

## References
PMID 16678169, PMID 21173190, PMID 22409430, PMID 18238778, PMID 24549054, PMID 7772607, PMID 14702039, PMID 17974005